# Carbon metabolism - Brachyspira hyodysenteriae B204
KEGG pathway bhyb01200
Organism: Brachyspira hyodysenteriae B204 (Prokaryotes > Bacteria > Spirochaetota > Brachyspira)
Projected from a reference pathway through KEGG orthologs, so not all of it need apply to this organism.
Only part of this genome's gene assignments is listed here.
Class: Pathway map

Glycolysis (Embden-Meyerhof pathway), glucose => pyruvate (module M00001, complete in this genome):
Step 1: alpha-D-Glucose => alpha-D-Glucose 6-phosphate. Reaction R01786 or R02189 or R09085.
Step 2: alpha-D-Glucose 6-phosphate <=> D-Fructose 6-phosphate. Reaction R13199.
Step 3: D-Fructose 6-phosphate => D-Fructose 1,6-bisphosphate. ATP + D-Fructose 6-phosphate <=> ADP + D-Fructose 1,6-bisphosphate (R00756, EC 2.7.1.11). Catalysed by 6-phosphofructokinase 1: pfkA (B204_002224).
Step 4: D-Fructose 1,6-bisphosphate <=> Glycerone phosphate + D-Glyceraldehyde 3-phosphate. Reaction R01068.
Step 5: Glycerone phosphate <=> D-Glyceraldehyde 3-phosphate. D-Glyceraldehyde 3-phosphate <=> Glycerone phosphate (R01015, EC 5.3.1.1). Catalysed by triosephosphate isomerase (TIM): tpiA (B204_001054).
Step 6: D-Glyceraldehyde 3-phosphate <=> 3-Phospho-D-glyceroyl phosphate. D-Glyceraldehyde 3-phosphate + Orthophosphate + NAD+ <=> 3-Phospho-D-glyceroyl phosphate + NADH + H+ (R01061, EC 1.2.1.12). Catalysed by glyceraldehyde 3-phosphate dehydrogenase (phosphorylating): gap (B204_001467).
Step 7: 3-Phospho-D-glyceroyl phosphate <=> 3-Phospho-D-glycerate. Reaction R01512.
Step 8: 3-Phospho-D-glycerate <=> 2-Phospho-D-glycerate. 2-Phospho-D-glycerate <=> 3-Phospho-D-glycerate (R01518, EC 5.4.2.11). Catalysed by 2,3-bisphosphoglycerate-dependent phosphoglycerate mutase: gpmA (B204_001663).
Step 9: 2-Phospho-D-glycerate <=> Phosphoenolpyruvate. 2-Phospho-D-glycerate <=> Phosphoenolpyruvate + H2O (R00658, EC 4.2.1.11). Catalysed by enolase 1/2/3: eno (B204_001668).
Step 10: Phosphoenolpyruvate => Pyruvate. ATP + Pyruvate <=> ADP + Phosphoenolpyruvate (R00200, EC 2.7.1.40). Catalysed by pyruvate kinase: pyk (B204_002428).

Serine biosynthesis, glycerate-3P => serine (module M00020, partly present):
Step 1: 3-Phospho-D-glycerate => 3-Phosphonooxypyruvate. 3-Phospho-D-glycerate + NAD+ <=> 3-Phosphonooxypyruvate + NADH + H+ (R01513, EC 1.1.1.95). Catalysed by D-3-phosphoglycerate dehydrogenase / 2-oxoglutarate reductase: serA (B204_000337).
Step 2: 3-Phosphonooxypyruvate => O-Phospho-L-serine. Reaction R04173.
Step 3: O-Phospho-L-serine => L-Serine. O-Phospho-L-serine + H2O <=> L-Serine + Orthophosphate (R00582, EC 3.1.3.3). Catalysed by phosphoserine phosphatase: serB (B204_000336).

Further reactions:
* Crotonoyl-CoA <=> (S)-3-Hydroxybutanoyl-CoA. (S)-3-Hydroxybutanoyl-CoA <=> Crotonoyl-CoA + H2O (R03026, EC 4.2.1.150). Catalysed by short-chain-enoyl-CoA hydratase: B204_002524.
* Acetyl-CoA <=> Pyruvate. 2 Reduced ferredoxin + Acetyl-CoA + CO2 + 2 H+ <=> 2 Oxidized ferredoxin + Pyruvate + CoA (R01196, EC 1.2.7.11). Catalysed by 2-oxoglutarate/2-oxoacid ferredoxin oxidoreductase subunit beta: B204_001721.
* D-Erythrose 4-phosphate + D-Fructose 6-phosphate <=> Sedoheptulose 7-phosphate + D-Glyceraldehyde 3-phosphate. Sedoheptulose 7-phosphate + D-Glyceraldehyde 3-phosphate <=> D-Erythrose 4-phosphate + D-Fructose 6-phosphate (R08575, EC 2.2.1.2). Catalysed by transaldolase: fsa (B204_001744).
* D-Ribose 5-phosphate <=> D-Ribulose 5-phosphate (R01056, EC 5.3.1.6). Catalysed by ribose 5-phosphate isomerase B: rpiB (B204_000856).
* Pyruvate => Phosphoenolpyruvate. ATP + Pyruvate + Orthophosphate <=> AMP + Phosphoenolpyruvate + Diphosphate (R00206, EC 2.7.9.1). Catalysed by pyruvate, orthophosphate dikinase: ppdK (B204_000999).
* Succinyl-CoA <=> 2-Oxoglutarate. 2 Reduced ferredoxin + Succinyl-CoA + CO2 + 2 H+ <=> 2 Oxidized ferredoxin + 2-Oxoglutarate + CoA (R01197, EC 1.2.7.11, 1.2.7.3). Catalysed by 2-oxoglutarate/2-oxoacid ferredoxin oxidoreductase subunit beta: B204_001721.
* Glycine => L-Serine. 5,10-Methylenetetrahydrofolate + Glycine + H2O <=> Tetrahydrofolate + L-Serine (R00945, EC 2.1.2.1). Catalysed by glycine hydroxymethyltransferase: glyA (B204_002149).
* Acetyl phosphate <=> Acetyl-CoA. Acetyl-CoA + Orthophosphate <=> CoA + Acetyl phosphate (R00230, EC 2.3.1.8). Catalysed by phosphate acetyltransferase: pta (B204_000088).
* Propanoyl-CoA => Propenoyl-CoA. Electron-transferring flavoprotein + Propanoyl-CoA <=> Reduced electron-transferring flavoprotein + Propenoyl-CoA (R04432, EC 1.3.8.1). Catalysed by butyryl-CoA dehydrogenase: B204_001690.
* 2-Dehydro-3-deoxy-6-phospho-D-gluconate <=> D-Glyceraldehyde 3-phosphate + Pyruvate (R05605, EC 4.1.2.14). Catalysed by 2-dehydro-3-deoxyphosphogluconate aldolase / (4S)-4-hydroxy-2-oxoglutarate aldolase: eda (B204_002013).
* L-Serine => O-Acetyl-L-serine. L-Serine + Acetyl-CoA <=> O-Acetyl-L-serine + CoA (R00586, EC 2.3.1.30). Catalysed by serine O-acetyltransferase: epsC (B204_000294).
* Crotonoyl-CoA => Butanoyl-CoA. Butanoyl-CoA + NAD+ <=> Crotonoyl-CoA + NADH + H+ (R01171, EC 1.3.1.44). Catalysed by enoyl-[acyl-carrier protein] reductase / trans-2-enoyl-CoA reductase (NAD+): fabV (B204_001786).
* Butanoyl-CoA => Crotonoyl-CoA. Butanoyl-CoA + FAD <=> FADH2 + Crotonoyl-CoA (R01175, EC 1.3.8.1). Catalysed by butyryl-CoA dehydrogenase: B204_001690.

Modules complete in this genome:
* Cysteine biosynthesis, serine => cysteine (M00021)
* Glycolysis, core module involving three-carbon compounds (M00002)
* Glycolysis (Embden-Meyerhof pathway), glucose => pyruvate (M00001)
* Pentose phosphate pathway, non-oxidative phase, fructose-6P => ribose-5P (M00007)
* Phosphate acetyltransferase-acetate kinase pathway, acetyl-CoA => acetate (M00579)
* CAM (Crassulacean acid metabolism), light (M00169)
